. (ModelSEED/MicrobiomeNotebooks): Phenylalanine, tyrosine and tryptophan biosynthesis
Organism: Bacteroides cellulosilyticus DSM 14838
19 reactions and 19 genes.
The model file names no subsystems; reactions are grouped by the subsystem or pathway that their identifiers have in BiGG, VMH, KEGG or MetaCyc, so a group may be only a fragment of its pathway.

1. ATP:shikimate 3-phosphotransferase (rxn01739_c0), EC 2.7.1.71
   ATP + Shikimate -> ADP + H+ + 3-phosphoshikimate  (cytosol)
   Genes: EHKDKA_03970

2. Phosphoenolpyruvate:3-phosphoshikimate 5-O-(1-carboxyvinyl)-transferase (rxn02476_c0), EC 2.5.1.19
   Phosphoenolpyruvate + 3-phosphoshikimate <-> Phosphate + 5-O--1-Carboxyvinyl-3-phosphoshikimate  (cytosol)
   Genes: EHKDKA_10575

3. 5-O-(1-Carboxyvinyl)-3-phosphoshikimate phosphate-lyase (chorismate-forming) (rxn01255_c0), EC 4.2.3.5
   5-O--1-Carboxyvinyl-3-phosphoshikimate -> Phosphate + Chorismate  (cytosol)
   Genes: EHKDKA_25360

4. Chorismate pyruvate-lyase (amino-accepting) (rxn00727_c0), EC 4.1.3.27
   L-Glutamine + Chorismate -> Pyruvate + L-Glutamate + H+ + Anthranilate  (cytosol)
   Genes: EHKDKA_17900 and EHKDKA_17905

5. N-(5-Phospho-D-ribosyl)anthranilate:pyrophosphate phosphoribosyl-transferase (rxn00791_c0), EC 2.4.2.18
   Anthranilate + PRPP -> PPi + H+ + N-5-phosphoribosyl-anthranilate  (cytosol)
   Genes: EHKDKA_17895

6. N-(5-Phospho-beta-D-ribosyl)anthranilate ketol-isomerase (rxn02508_c0), EC 5.3.1.24
   N-5-phosphoribosyl-anthranilate <-> 1-(2-carboxyphenylamino)-1-deoxyribulose 5-phosphate  (cytosol)
   Genes: EHKDKA_17885

7. 1-(2-Carboxyphenylamino)-1-deoxy-D-ribulose-5-phosphate carboxy-lyase(cyclizing) (rxn02507_c0), EC 4.1.1.48
   H+ + 1-(2-carboxyphenylamino)-1-deoxyribulose 5-phosphate -> H2O + CO2 + Indoleglycerol phosphate  (cytosol)
   Genes: EHKDKA_17890

8. (1S,2R)-1-C-(indol-3-yl)glycerol 3-phosphate D-glyceraldehyde-3-phosphate-lyase (rxn01682_c0), EC 4.1.2.8, 4.2.1.20
   Indoleglycerol phosphate <-> Glyceraldehyde3-phosphate + indol  (cytosol)
   Genes: EHKDKA_17910 and EHKDKA_17880

9. L-serine hydro-lyase (adding indole; L-tryptophan-forming) (rxn00474_c0), EC 4.2.1.122, 4.2.1.20
   L-Serine + indol -> H2O + L-Tryptophan  (cytosol)
   Genes: EHKDKA_17910 and EHKDKA_17880

10. Chorismate pyruvatemutase (rxn01256_c0), EC 5.4.99.5
   Chorismate -> Prephenate  (cytosol)
   Genes: EHKDKA_00855 or EHKDKA_00865

11. Prephenate:NAD+ oxidoreductase(decarboxylating) (rxn01268_c0), EC 1.3.1.12
   NAD + Prephenate -> NADH + CO2 + p-hydroxyphenylpyruvate  (cytosol)
   Genes: EHKDKA_00870 or EHKDKA_10575

12. Prephenate:NADP+ oxidoreductase(decarboxylating) (rxn01269_c0), EC 1.3.1.13
   NADP + Prephenate -> NADPH + CO2 + p-hydroxyphenylpyruvate  (cytosol)
   Genes: EHKDKA_00870

13. prephenate hydro-lyase (decarboxylating; phenylpyruvate-forming) (rxn01000_c0), EC 4.2.1.51, 4.2.1.91
   H+ + Prephenate -> H2O + CO2 + Phenylpyruvate  (cytosol)
   Genes: EHKDKA_00855 or EHKDKA_00865

14. L-arogenate:2-oxoglutarate aminotransferase (rxn01270_c0), EC 2.6.1.57, 2.6.1.78
   Oxaloacetate + Pretyrosine <-> L-Aspartate + Prephenate  (cytosol)
   Genes: EHKDKA_00860

15. chorismate pyruvate-lyase (amino-accepting; anthranilate-forming) (rxn00726_c0), EC 4.1.3.27
   NH3 + Chorismate -> H2O + Pyruvate + H+ + Anthranilate  (cytosol)
   Genes: EHKDKA_17900 and EHKDKA_17905

16. Shikimate:NADP+ 3-oxidoreductase (rxn01740_c0), EC 1.1.1.25, 1.1.1.282
   NADP + Shikimate <-> NADPH + H+ + 3-Dehydroshikimate  (cytosol)
   Genes: EHKDKA_11910 or EHKDKA_07050 or EHKDKA_11910

17. Phosphoenolpyruvate:D-erythrose-4-phosphate C-(1-carboxyvinyl)transferase (phosphate hydrolysing, 2-carboxy-2-oxoethyl-forming) (rxn01332_c0), EC 2.5.1.54, 4.1.2.15
   H2O + Phosphoenolpyruvate + D-Erythrose4-phosphate -> Phosphate + DAHP  (cytosol)
   Genes: EHKDKA_00865 or EHKDKA_23515

18. 2-Dehydro-3-deoxy-D-arabino-heptonate 7-phosphate phosphate-lyase (cyclyzing) (rxn02212_c0), EC 4.2.3.4
   DAHP -> Phosphate + 5-Dehydroquinate  (cytosol)
   Genes: EHKDKA_10685

19. 3-Dehydroquinate hydro-lyase (rxn02213_c0), EC 4.2.1.10
   5-Dehydroquinate -> H2O + 3-Dehydroshikimate  (cytosol)
   Genes: EHKDKA_07285

Genes: EHKDKA_17910, EHKDKA_17880, EHKDKA_03970, EHKDKA_00870, EHKDKA_10575, EHKDKA_10685, EHKDKA_17900, EHKDKA_17905, EHKDKA_00855, EHKDKA_00865, EHKDKA_11910, EHKDKA_07050, EHKDKA_25360, EHKDKA_00860, EHKDKA_17885, EHKDKA_17895, EHKDKA_07285, EHKDKA_23515, EHKDKA_17890